Fructose and mannose metabolism in Escherichia coli (strain ATCC 55124 / KO11)
Subsystem of Path2Models BMID000000141052, a genome-scale metabolic model of Escherichia coli (strain ATCC 55124 / KO11). It holds 32 reactions and 57 genes.
The model assigns no subsystems; reactions are grouped by the KEGG pathway of their KEGG reaction, so a group may be only a fragment of its pathway. Arrows are two-way because the pipeline did not curate directions.

1. D-fructose-1,6-bisphosphate D-glyceraldehyde-3-phosphate-lyase (glycerone-phosphate-forming) (MNXR2184_i), EC 4.1.2.13
   D-fructofuranose 1,6-bisphosphate(4-) <-> D-glyceraldehyde 3-phosphate + glycerone phosphate  (intracellular)
   Genes: EKO11_0806 or EKO11_1657 or MetaCyc_GI1Q_820_MONOMER
   KEGG R01068, R01070

2. D-glyceraldehyde-3-phosphate aldose-ketose-isomerase (MNXR5115_i), EC 5.3.1.1
   glycerone phosphate <-> D-glyceraldehyde 3-phosphate  (intracellular)
   Genes: EKO11_4396 or MetaCyc_GI1Q_4491_MONOMER
   KEGG R01015

3. D-Fructose 1-phosphate D-glyceraldehyde-3-phosphate-lyase (MNXR2185_i), EC 4.1.2.13
   D-glyceraldehyde + glycerone phosphate <-> D-fructofuranose 1-phosphate(2-)  (intracellular)
   Genes: EKO11_0806 or EKO11_1657 or MetaCyc_GI1Q_820_MONOMER
   KEGG R02568

4. Protein-N(pai)-phosphohistidine:sugar N(pai)-phosphotransferase (MNXR59461_i), EC 2.7.1.69
   2 H(+) + Protein histidine + D-fructofuranose 1-phosphate(2-) <-> beta-D-fructofuranose + Protein N(pi)-phospho-L-histidine  (intracellular)
   Genes: EKO11_1585 or EKO11_1587
   KEGG R03232

5. Protein-N(pai)-phosphohistidine:sugar N(pai)-phosphotransferase (MNXR35750_i), EC 2.7.1.69
   2 H(+) + Protein histidine + D-sorbitol-6-phosphate <-> D-mannitol + Protein N(pi)-phospho-L-histidine  (intracellular)
   Genes: EKO11_0124 or EKO11_0793 or EKO11_0794
   KEGG R02704

6. Protein-N(pai)-phosphohistidine:sugar N(pai)-phosphotransferase (MNXR15097_i), EC 2.7.1.69
   2 H(+) + D-mannopyranose 6-phosphate(2-) + Protein histidine <-> D-mannopyranose + Protein N(pi)-phospho-L-histidine  (intracellular)
   Genes: EKO11_1953 or EKO11_1954 or EKO11_1955
   KEGG R02630

7. Protein-N(pai)-phosphohistidine:sugar N(pai)-phosphotransferase (MNXR16296_i), EC 2.7.1.69
   2 H(+) + D-glucitol 6-phosphate + Protein histidine <-> D-glucitol + Protein N(pi)-phospho-L-histidine  (intracellular)
   Genes: EKO11_1071 or EKO11_1072 or EKO11_1073
   KEGG R05820

8. ATP:D-mannose 6-phosphotransferase (MNXR2949_i), EC 2.7.1.1, 2.7.1.7
   H(+) + D-mannopyranose 6-phosphate(2-) + ADP <-> D-mannopyranose + ATP  (intracellular)
   Genes: EKO11_1953 or EKO11_1954 or EKO11_1955
   KEGG R01326

9. alpha-D-Glucose aldose-ketose-isomerase (MNXR59201_i), EC 5.3.1.5
   alpha-D-glucose <-> beta-D-fructofuranose  (intracellular)
   Genes: EKO11_0161
   KEGG R00878

10. ATP:D-fructose 6-phosphotransferase (MNXR35952_i), EC 2.7.1.1, 2.7.1.4
   H(+) + ADP + beta-D-fructofuranose 6-phosphate(2-) <-> beta-D-fructofuranose + ATP  (intracellular)
   Genes: EKO11_1356 or EKO11_3454 or MetaCyc_GI1Q_1388_MONOMER
   KEGG R00760, R00867

11. ATP:D-fructose 1-phosphotransferase (MNXR20480_i), EC 2.7.1.3
   H(+) + ADP + D-fructofuranose 1-phosphate(2-) <-> beta-D-fructofuranose + ATP  (intracellular)
   Genes: EKO11_1585 or EKO11_1587
   KEGG R00866

12. ATP:D-fructose-1-phosphate 6-phosphotransferase (MNXR2301_i), EC 2.7.1.56
   H(+) + D-fructofuranose 1,6-bisphosphate(4-) + ADP <-> ATP + D-fructofuranose 1-phosphate(2-)  (intracellular)
   Genes: EKO11_1586 or MetaCyc_GI1Q_1620_MONOMER or MetaCyc_GI1Q_2095_MONOMER
   KEGG R02071

13. L-Rhamnulose-1-phosphate lactaldehyde-lyase (MNXR4634_i), EC 4.1.2.19
   (S)-lactaldehyde + glycerone phosphate <-> L-rhamnulose 1-phosphate(2-)  (intracellular)
   Genes: EKO11_4454 or MetaCyc_GI1Q_4549_MONOMER
   KEGG R02263

14. ATP:L-rhamnulose 1-phosphotransferase (MNXR4631_i), EC 2.7.1.5
   H(+) + L-rhamnulose 1-phosphate(2-) + ADP <-> L-rhamnulose + ATP  (intracellular)
   Genes: EKO11_4452 or MetaCyc_GI1Q_4547_MONOMER
   KEGG R03014

15. L-Rhamnose ketol-isomerase (MNXR4630_i), EC 5.3.1.14
   L-rhamnulose <-> L-rhamnopyranose  (intracellular)
   Genes: EKO11_4453 or MetaCyc_GI1Q_4548_MONOMER
   KEGG R02437

16. R02438 (MNXR15054_i)
   L-rhamnofuranose <-> L-rhamnopyranose  (intracellular)
   KEGG R02438

17. L-Fuculose-1-phosphate lactaldehyde-lyase (MNXR2194_i), EC 4.1.2.17
   (S)-lactaldehyde + glycerone phosphate <-> L-fuculose 1-phosphate(2-)  (intracellular)
   Genes: EKO11_0968 or MetaCyc_GI1Q_984_MONOMER
   KEGG R02262

18. ATP:L-fuculose 1-phosphotransferase (MNXR2193_i), EC 2.7.1.51
   H(+) + L-fuculose 1-phosphate(2-) + ADP <-> L-fuculose + ATP  (intracellular)
   Genes: EKO11_0965 or MetaCyc_GI1Q_981_MONOMER
   KEGG R03241

19. L-fucose aldose-ketose-isomerase (MNXR2192_i), EC 5.3.1.25, 5.3.1.3
   L-fuculose <-> L-fucose  (intracellular)
   Genes: EKO11_0966 or MetaCyc_GI1Q_982_MONOMER
   KEGG R03163

20. ATP:D-fructose-6-phosphate 1-phosphotransferase (MNXR39694_i), EC 2.7.1.11
   H(+) + D-fructofuranose 1,6-bisphosphate(4-) + ADP <-> ATP + beta-D-fructofuranose 6-phosphate(2-)  (intracellular)
   Genes: EKO11_2053 or EKO11_4399 or EKO11_4079 or MetaCyc_GI1Q_4494_MONOMER
   KEGG R00756, R04779

21. D-Fructose-1,6-bisphosphate 1-phosphohydrolase (MNXR39683_i), EC 3.1.3.11
   H2O + D-fructofuranose 1,6-bisphosphate(4-) <-> beta-D-fructofuranose 6-phosphate(2-) + phosphate  (intracellular)
   Genes: EKO11_4079 or EKO11_2053 or EKO11_4399 or MetaCyc_GI1Q_4158_MONOMER or MetaCyc_GI1Q_810_MONOMER
   KEGG R00762, R04780

22. D-Mannitol-1-phosphate:NAD+ 5-oxidoreductase (MNXR35749_i), EC 1.1.1.140, 1.1.1.17
   H(+) + NADH(2-) + beta-D-fructofuranose 6-phosphate(2-) <-> NAD(+) + D-sorbitol-6-phosphate  (intracellular)
   Genes: EKO11_0123
   KEGG R00758, R02703

23. D-sorbitol-6-phosphate:NAD 2-oxidoreductase (MNXR36195_i), EC 1.1.1.140
   H(+) + NADH(2-) + beta-D-fructofuranose 6-phosphate(2-) <-> D-glucitol 6-phosphate + NAD(+)  (intracellular)
   Genes: EKO11_1070
   KEGG R05607, R07133

24. D-mannose-6-phosphate aldose-ketose-isomerase (MNXR35641_i), EC 5.3.1.8
   beta-D-fructofuranose 6-phosphate(2-) <-> D-mannopyranose 6-phosphate(2-)  (intracellular)
   Genes: EKO11_2164 or MetaCyc_GI1Q_2208_MONOMER
   KEGG R00772, R01819

25. D-mannose 6-phosphate 1,6-phosphomutase (MNXR4351_i), EC 5.4.2.8
   alpha-D-mannose 1-phosphate(2-) <-> D-mannopyranose 6-phosphate(2-)  (intracellular)
   Genes: EKO11_1748 or EKO11_1764 or MetaCyc_GI1Q_1798_MONOMER
   KEGG R01818

26. diphosphate:D-fructose-6-phosphate 1-phosphotransferase (MNXR39690_i), EC 2.7.1.90
   H(+) + D-fructofuranose 1,6-bisphosphate(4-) + phosphate <-> diphosphate(3-) + beta-D-fructofuranose 6-phosphate(2-)  (intracellular)
   Genes: EKO11_2053 or EKO11_4079 or EKO11_4399 or MetaCyc_GI1Q_4494_MONOMER
   KEGG R00764, R02073

27. GTP:alpha-D-mannose-1-phosphate guanylyltransferase (MNXR3412_i), EC 2.7.7.13
   H(+) + GTP + alpha-D-mannose 1-phosphate(2-) <-> diphosphate(3-) + GDP-alpha-D-mannose  (intracellular)
   Genes: EKO11_1746 or EKO11_1763 or MetaCyc_GI1Q_1780_MONOMER or MetaCyc_GI1Q_1797_MONOMER
   KEGG R00885

28. GDP-mannose 4,6-hydro-lyase (GDP-4-dehydro-6-deoxy-D-mannose-forming) (MNXR2783_i), EC 4.2.1.47
   H2O + GDP-4-dehydro-6-deoxy-alpha-D-mannose(2-) <-> GDP-alpha-D-mannose  (intracellular)
   Genes: EKO11_1742 or MetaCyc_GI1Q_1776_MONOMER
   KEGG R00888

29. GDP:D-mannose-1-phosphate guanylyltransferase (MNXR55693_i), EC 2.7.7.22
   H(+) + GDP-alpha-D-mannose + phosphate <-> H(+) + GDP(2-) + alpha-D-mannose 1-phosphate(2-)  (intracellular)
   Genes: EKO11_1746 or EKO11_1763
   KEGG R00883

30. GDP-mannose:3-phosphoglycerate 3-a-D-mannosyltransferase (MNXR56700_i), EC 2.4.1.217
   H(+) + 2-(alpha-D-mannosyl)-3-phosphonatoglycerate(3-) + GDP(2-) <-> H(+) + 3-phospho-D-glycerate + GDP-alpha-D-mannose  (intracellular)
   KEGG R05768

31. GDP-L-fucose:NADP+ 4-oxidoreductase (3,5-epimerizing) (MNXR2597_i), EC 1.1.1.271
   H(+) + GDP-4-dehydro-6-deoxy-alpha-D-mannose(2-) + NADPH <-> GDP-beta-L-fucose(2-) + NADP(+)  (intracellular)
   Genes: EKO11_1743
   KEGG R05692

32. alpha-D-mannosyl-3-phosphoglycerate phosphohydrolase (MNXR7333_i), EC 3.1.3.70
   2-(alpha-D-mannosyl)-D-glycerate + phosphate <-> 2-(alpha-D-mannosyl)-3-phosphonatoglycerate(3-) + H2O  (intracellular)
   Genes: EKO11_1820 or MetaCyc_GI1Q_1859_MONOMER
   KEGG R05790